AGORA2 Pseudomonas aeruginosa LESB58: Vitamin B2 metabolism
Organism: Pseudomonas aeruginosa LESB58
14 reactions and 22 genes.
Reactions are grouped by the subsystem they have in other AGORA2 strains.

1. 3,4-Dihydroxy-2-butanone-4-phosphate synthase (DB4PS), EC 4.1.99.12
   D-ribulose 5-phosphate(2-) => 3,4-dihydroxy-2-butanone 4-phosphate + Formate + H+  (cytoplasm)
   Genes: 557722.4.960_6.peg

2. riboflavin synthase (RBFSa), EC 2.5.1.9
   4-(1-D-Ribitylamino)-5-aminouracil + 3,4-dihydroxy-2-butanone 4-phosphate => 6,7-Dimethyl-8-(1-D-ribityl)lumazine + 2 H2O + phosphate  (cytoplasm)
   Genes: 557722.4.961_8.peg

3. riboflavin synthase (RBFSb), EC 2.5.1.9
   2 6,7-Dimethyl-8-(1-D-ribityl)lumazine => 4-(1-D-Ribitylamino)-5-aminouracil + Riboflavin  (cytoplasm)
   Genes: 557722.4.959_10.peg

4. Riboflavin Kinase (RBFK), EC 2.7.1.26
   ATP + Riboflavin => ADP + FMN + H+  (cytoplasm)
   Genes: 557722.4.5075_19_17.peg

5. FMN Adenylyltransferase (FMNAT), EC 2.7.7.2
   ATP + FMN + H+ => FAD + Diphosphate  (cytoplasm)
   Genes: 557722.4.5075_19_17.peg

6. FMN reductase (FMNRx), EC 1.5.1.29
   FMN + H+ + NADH => Reduced FMN + NAD+  (cytoplasm)
   Genes: WP_003089470.1 or PLES_RS08375 or PLES_RS15295 or WP_003082483.1

7. diaminohydroxyphosphoribosylaminopryrimidine deaminase (25drapp) (DHPPDA2), EC 3.5.4.26
   2,5-Diamino-6-(ribosylamino)-4-(3H)-pyrimidinone 5-phosphate + H2O + H+ => 5-Amino-6-(5-phosphoribosylamino)uracil + Ammonium  (cytoplasm)
   Genes: 557722.4.958_2_5.peg

8. 5-amino-6-(5-phosphoribosylamino)uracil reductase (APRAUR), EC 1.1.1.193
   5-Amino-6-(5-phosphoribosylamino)uracil + H+ + NADPH => 5-Amino-6-(5-phosphoribitylamino)uracil + NADP+  (cytoplasm)
   Genes: 557722.4.958_2_5.peg

9. pyrimidine phosphatase (PMDPHT), EC 3.1.3.-
   5-Amino-6-(5-phosphoribitylamino)uracil + H2O => 4-(1-D-Ribitylamino)-5-aminouracil + phosphate  (cytoplasm)

10. Ferroxidase (FERO), EC 1.16.3.1
   4 Fe2+ + 4 H+ + O2 => 4 Fe3+ + 2 H2O  (cytoplasm)
   Genes: PLES_RS22420

11. GTP cyclohydrolase II (GTPCII), EC 3.5.4.25
   GTP + 3 H2O => 2,5-Diamino-6-hydroxy-4-(5-phosphoribosylamino)-pyrimidine + Formate + 2 H+ + Diphosphate  (cytoplasm)
   Genes: 557722.4."960_6.peg or 557722.4.967".peg

12. diaminohydroxyphosphoribosylaminopyrimidine deaminase (DHPPDA), EC 3.5.4.26
   2,5-Diamino-6-hydroxy-4-(5-phosphoribosylamino)-pyrimidine + H2O + H+ => 5-Amino-6-(5-phosphoribosylamino)uracil + Ammonium  (cytoplasm)
   Genes: (PLES_RS04820 and PLES_RS04820) or WP_024082390.1 or WP_003083342.1 or PLES_RS00700 or PLES_RS19680 or PLES_RS00740

13. GTP diphosphokinase (GTPDPK), EC 2.7.6.5
   ATP + GTP => AMP + Guanosine 3-diphosphate 5-triphosphate + H+  (cytoplasm)
   Genes: PLES_RS22570 or PLES_RS29455 or WP_003086042.1

14. 5-Nucleotidase (dTMP) (NTD5_a), EC 3.1.3.35, 3.1.3.5, 3.1.3.89
   H2O + NMN => phosphate + N-Ribosylnicotinamide  (cytoplasm)
   Genes: WP_003106611.1

Genes: 557722.4.958_2_5.peg, 557722.4.960_6.peg, PLES_RS04820, WP_024082390.1, WP_003083342.1, PLES_RS00700, PLES_RS19680, PLES_RS00740, PLES_RS22420, 557722.4.5075_19_17.peg, WP_003089470.1, PLES_RS08375, PLES_RS15295, WP_003082483.1, 557722.4."960_6.peg, 557722.4.967".peg, PLES_RS22570, PLES_RS29455, WP_003086042.1, WP_003106611.1, 557722.4.961_8.peg, 557722.4.959_10.peg